# De Novo Triacylglycerol Biosynthesis TG(18:2(9Z,12Z)/14:1(9Z)/20:5(5Z,8Z,11Z,14Z,17Z)) (SMP0024211, PW025086)

Organism: Homo sapiens
Category: Metabolite Pathway / Metabolic

## Description
A triglyceride (TG, triacylglycerol, TAG, or triacylglyceride) is an ester derived from glycerol and three fatty acids. Triglycerides are the main constituents of body fat in humans and other animals, as well as vegetable fat. They are also present in the blood to enable the bidirectional transference of adipose fat and blood glucose from the liver, and are a major component of human skin oils. (Wikipedia) De novo biosynthesis of triglycerides is also known as the phosphatidic acid pathway, and it is mainly associated with the liver and adipose tissue. All membrane-localized enzymes are coloured dark green in the image. First, dihydroxyacetone phosphate (or glycerone phosphate) from glycolysis is used by the cytosolic enzyme glycerol-3-phosphate dehydrogenase [NAD(+)] to synthesize sn-glycerol 3-phosphate. Second, the mitochondrial outer membrane enzyme glycerol-3-phosphate acyltransferase esterifies an acyl-group to the sn-1 position of sn-glycerol 3-phosphate to form 1-acyl-sn-glycerol 3-phosphate (lysophosphatidic acid or LPA). The next three steps are localized to the endoplasmic reticulum membrane. The enzyme 1-acyl-sn-glycerol-3-phosphate acyltransferase converts LPA into phosphatidic acid (1,2-diacyl-sn-glycerol 3-phosphate) by esterifying an acyl-group to the sn-2 position of the glycerol backbone. Next, magnesium-dependent phosphatidate phosphatase catalyzes the conversion of phosphatidic acid into diacylglycerol. Last, the enzyme diacylglycerol O-acyltransferase synthesizes triacylglycerol from diacylglycerol and a fatty acyl-CoA.

## Reactions and transport
1. NADH + Dihydroxyacetone phosphate + Hydrogen Ion => NAD + Glycerol 3-phosphate; catalyst: Glycerol-3-phosphate dehydrogenase [NAD(+)], cytoplasmic (GPD1)
2. Linoleoyl-CoA + Glycerol 3-phosphate => Coenzyme A + LPA(18:2(9Z,12Z)/0:0); catalyst: Glycerol-3-phosphate acyltransferase 1, mitochondrial (GPAM)
3. LPA(18:2(9Z,12Z)/0:0) + Myristoleoyl-CoA => Coenzyme A + PA(18:2(9Z,12Z)/14:1(9Z)); catalyst: 1-acyl-sn-glycerol-3-phosphate acyltransferase alpha (AGPAT1)
4. PA(18:2(9Z,12Z)/14:1(9Z)) + Water => DG(18:2(9Z,12Z)/14:1(9Z)/0:0) + Phosphate; catalyst: Phosphatidate phosphatase LPIN1 (LPIN1)
5. Eicosapentaenoyl-CoA + DG(18:2(9Z,12Z)/14:1(9Z)/0:0) => Coenzyme A + TG(18:2(9Z,12Z)/14:1(9Z)/20:5(5Z,8Z,11Z,14Z,17Z)); catalyst: Diacylglycerol O-acyltransferase 1 (DGAT1)

## Linked pathways
Glycolysis via Dihydroxyacetone phosphate

## Proteins
Glycerol-3-phosphate acyltransferase 1, mitochondrial (GPAM, Q9HCL2); Glycerol-3-phosphate dehydrogenase [NAD(+)], cytoplasmic (GPD1, P21695); 1-acyl-sn-glycerol-3-phosphate acyltransferase alpha (AGPAT1, Q99943); Diacylglycerol O-acyltransferase 1 (DGAT1, O75907); Phosphatidate phosphatase LPIN1 (LPIN1, Q14693)

## Metabolites
Coenzyme A; DG(18:2(9Z,12Z)/14:1(9Z)/0:0); Dihydroxyacetone phosphate; Eicosapentaenoyl-CoA; Glycerol 3-phosphate; Hydrogen Ion; LPA(18:2(9Z,12Z)/0:0); Linoleoyl-CoA; Myristoleoyl-CoA; NAD; NADH; PA(18:2(9Z,12Z)/14:1(9Z)); Phosphate; TG(18:2(9Z,12Z)/14:1(9Z)/20:5(5Z,8Z,11Z,14Z,17Z)); Water

## References
PMID 18238778, PMID 21873652, PMID 16214399, PMID 8944226, PMID 24549054, PMID 7772607, PMID 14702039, PMID 17974005